AGORA2 Staphylococcus aureus M0104: Folate metabolism
Organism: Staphylococcus aureus M0104
24 reactions and 18 genes.

1. 4-amino-4-deoxychorismate synthase (ADCS), EC 2.6.1.85
   chorismate + L-glutamine => 4-amino-4-deoxychorismate + L-glutamate  (cytosol)
   Genes: 1224919.3.1373_21.peg or 1224919.3.1374_22.peg

2. 4-aminobenzoate synthase (ADCL), EC 4.1.3.38
   4-amino-4-deoxychorismate => 4-Aminobenzoate + H+ + Pyruvate  (cytosol)
   Genes: 1224919.3.1374_22.peg or 1224919.3.1375.peg

3. dihydropteroate synthase (DHPS), EC 2.5.1.15
   2-Amino-4-hydroxy-6-hydroxymethyl-7,8-dihydropteridine + 4-Aminobenzoate => Dihydropteroate + H2O  (cytosol)
   Genes: B952_RS09920

4. dihydrofolate synthase (DHFS), EC 6.3.2.12
   ATP + Dihydropteroate + L-glutamate => ADP + 7,8-Dihydrofolate + H+ + phosphate  (cytosol)
   Genes: 1224919.3.2395_11_19.peg

5. dihydrofolate reductase (DHFOR2), EC 1.5.1.3
   7,8-Dihydrofolate + NADP+ <=> Folate + NADPH  (cytosol)
   Genes: B952_RS14640

6. Dihydrofolate Reductase (DHFR), EC 1.5.1.3
   7,8-Dihydrofolate + H+ + NADPH <=> NADP+ + 5,6,7,8-Tetrahydrofolate  (cytosol)
   Genes: 1224919.3.2105_12.peg

7. TetrahydrofolateL-glutamate gamma-ligase (ADP-forming) (FPGS_tm), EC 6.3.2.17
   ATP + L-glutamate + 5,6,7,8-Tetrahydrofolate => ADP + H+ + phosphate + Tetrahydrofolyl-[Glu](2)  (cytosol)
   Genes: 1224919.3.2395_11_19.peg

8. Formate-Tetrahydrofolate Ligase (FTHFL), EC 6.3.2.17
   ATP + Formate + 5,6,7,8-Tetrahydrofolate => 10-Formyltetrahydrofolate + ADP + phosphate  (cytosol)
   Genes: B952_RS16385

9. Folylpolyglutamate Synthetase (10Fthf) (FPGS7), EC 6.3.2.17
   10-Formyltetrahydrofolate + ATP + 4 L-glutamate => 10-formyltetrahydrofolate-[Glu](5) + ADP + 3 H2O + H+ + phosphate  (cytosol)
   Genes: B952_RS16050 and B952_RS16050

10. Methenyltetrahydrofolate Cyclohydrolase (MTHFC), EC 3.5.4.9
   H2O + 5,10-Methenyltetrahydrofolate <=> 10-Formyltetrahydrofolate + H+  (cytosol)
   Genes: B952_RS16385 or (B952_RS12660 and B952_RS12660)

11. dihydropteroate synthase (FOLD3), EC 2.5.1.15
   2-Amino-4-hydroxy-6-hydroxymethyl-7,8-dihydropteridine diphosphate + 4-Aminobenzoate => Dihydropteroate + Diphosphate  (cytosol)
   Genes: 1224919.3.1171.peg

12. alkaline phosphatase (Dihydroneopterin) (AKP1), EC 3.1.3.1
   7,8-dihydroneopterin 3-triphosphate(4-) + 3 H2O => Dihydroneopterin + 2 H+ + 3 phosphate  (cytosol)
   Genes: B952_RS07165

13. dihydroneopterin aldolase (DHNPA), EC 4.1.2.25
   Dihydroneopterin => 2-Amino-4-hydroxy-6-hydroxymethyl-7,8-dihydropteridine + glycolaldehyde  (cytosol)
   Genes: 1224919.3.1172_7.peg

14. 2-amino-4-hydroxy-6-hydroxymethyldihydropteridine diphosphokinase (HPPK), EC 2.7.6.3
   2-Amino-4-hydroxy-6-hydroxymethyl-7,8-dihydropteridine + ATP => 2-Amino-4-hydroxy-6-hydroxymethyl-7,8-dihydropteridine diphosphate + AMP + H+  (cytosol)
   Genes: 1224919.3.1173.peg

15. Meso-diaminopimelate D-dehydrogenase (DAPMDH), EC 1.4.1.16
   meso-2,6-Diaminoheptanedioate + H2O + NADP+ <=> H+ + L-2-Amino-6-oxopimelate + NADPH + Ammonium  (cytosol)
   Genes: 1224919.3.2080.peg

16. Dihydroneopterin triphosphate pyrophosphatase (DNTPPA), EC 3.6.1.-
   7,8-dihydroneopterin 3-triphosphate(4-) + H2O => Dihydroneopterin monophosphate + H+ + Diphosphate  (cytosol)

17. Dihydroneopterin monophosphate dephosphorylase (DNMPPA), EC 3.6.1.-
   Dihydroneopterin monophosphate + H2O => Dihydroneopterin + phosphate  (cytosol)

18. 5-Formethyltetrahydrofolate Cyclo-Ligase (FTHFCL), EC 6.3.3.2
   5-formyltetrahydrofolate(2-) + ATP => ADP + 5,10-Methenyltetrahydrofolate + phosphate  (cytosol)
   Genes: B952_RS15535

19. Methylenetetrahydrofolate Dehydrogenase (NADP) (MTHFD), EC 1.5.1.5
   5,10-Methylenetetrahydrofolate + NADP+ <=> 5,10-Methenyltetrahydrofolate + NADPH  (cytosol)
   Genes: B952_RS12660 and B952_RS12660

20. methylenetetrahydrofolate reductase NADPH2 (METFR), EC 1.5.1.20
   5-Methyltetrahydrofolate + NADP+ <=> 2 H+ + 5,10-Methylenetetrahydrofolate + NADPH  (cytosol)
   Genes: B952_RS09265

21. GTP 7, 8-8, 9-Dihydrolase (r0120), EC 3.5.4.16
   GTP + H2O => Formamidopyrimidine nucleoside triphosphate  (cytosol)
   Genes: B952_RS10290

22. Formamidopyrimidine Nucleoside Triphosphate 7, 8-8, 9-Dihydrolase (r0775), EC 3.5.4.16
   Formamidopyrimidine nucleoside triphosphate + H2O => 2,5-Diaminopyrimidine nucleoside triphosphate + Formate + H+  (cytosol)
   Genes: B952_RS10290

23. GTP 7, 8-8, 9-Dihydrolase (r0777), EC 3.5.4.16
   2,5-Diaminopyrimidine nucleoside triphosphate => 2,5-Diamino-6-(5-triphosphoryl-3,4-trihydroxy-2-oxopentyl)- amino-4-oxopyrimidine  (cytosol)
   Genes: B952_RS10290

24. 2-Amino-4-Hydroxy-6- (Erythro-1, 2, 3-Trihydroxypropyl) Dihydropteridine Triphosphate 7, 8-8, 9-Dihydrolase (r0708), EC 3.5.4.16
   7,8-dihydroneopterin 3-triphosphate(4-) + H2O => 2,5-Diamino-6-(5-triphosphoryl-3,4-trihydroxy-2-oxopentyl)- amino-4-oxopyrimidine  (cytosol)
   Genes: B952_RS10290

Genes: 1224919.3.1374_22.peg, 1224919.3.1375.peg, 1224919.3.1373_21.peg, B952_RS07165, 1224919.3.2080.peg, B952_RS14640, 1224919.3.2105_12.peg, 1224919.3.2395_11_19.peg, 1224919.3.1172_7.peg, B952_RS09920, 1224919.3.1171.peg, B952_RS16050, B952_RS15535, B952_RS16385, 1224919.3.1173.peg, B952_RS09265, B952_RS12660, B952_RS10290